2572075.3 (emmamglass/PATHGENN): genome-scale metabolic model of Campylobacter jejuni
File 2572075.3.sbml in the GitHub repository emmamglass/PATHGENN.

The model has 867 reactions, 955 metabolites and 595 genes. Metabolites by compartment: cytosol 904, extracellular 51.
The model file names no subsystems; reactions are grouped by the subsystem or pathway that their identifiers have in BiGG, VMH, KEGG or MetaCyc, so a group may be only a fragment of its pathway.

Subsystems (reactions, genes):
- Reactions with no subsystem: 81, 83
- Purine metabolism: 70, 60
- Exchange and demand reactions: 52, 0
- Transport: 46, 0
- Fatty acid biosynthesis: 38, 11
- Pyrimidine metabolism: 34, 29
- Cysteine and methionine metabolism: 23, 20
- Arginine and proline metabolism: 23, 20
- Lipopolysaccharide biosynthesis: 21, 24
- Amino sugar and nucleotide sugar metabolism: 19, 20
- Glycolysis / Gluconeogenesis: 18, 20
- Phenylalanine, tyrosine and tryptophan biosynthesis: 18, 21
- Ubiquinone and other terpenoid-quinone biosynthesis: 18, 16
- Glycine, serine and threonine metabolism: 16, 19
- Folate biosynthesis: 16, 17
- Valine, leucine and isoleucine biosynthesis: 16, 9
- Glycerophospholipid metabolism: 15, 12
- Porphyrin and chlorophyll metabolism: 14, 18
- Alanine, aspartate and glutamate metabolism: 13, 17
- Pantothenate and CoA biosynthesis: 13, 11
- Pentose phosphate pathway: 11, 14
- Nicotinate and nicotinamide metabolism: 11, 11
- Lysine biosynthesis: 11, 12
- Terpenoid backbone biosynthesis: 10, 9
- Histidine metabolism: 10, 13
- Citrate cycle (TCA cycle): 10, 18
- Pyruvate metabolism: 10, 11
- Selenocompound metabolism: 8, 18
- Glyoxylate and dicarboxylate metabolism: 8, 19
- Thiamine metabolism: 8, 9
- Vitamin B6 metabolism: 8, 6
- Propanoate metabolism: 8, 7
- Riboflavin metabolism: 8, 7
- Valine, leucine and isoleucine degradation: 8, 4
- Biotin metabolism: 7, 7
- Phenylalanine metabolism: 7, 11
- Aminobenzoate degradation: 7, 8
- Fructose and mannose metabolism: 6, 9
- Glutathione metabolism: 6, 6
- Peptidoglycan biosynthesis: 6, 8
- Nitrogen metabolism: 6, 11
- One carbon pool by folate: 6, 6
- Sulfur metabolism: 6, 7
- Methane metabolism: 6, 6
- Glucosinolate biosynthesis: 6, 1
- Chlorocyclohexane and chlorobenzene degradation: 5, 1
- Glycerolipid metabolism: 4, 4
- Benzoate degradation: 4, 5
- Tryptophan metabolism: 4, 6
- Streptomycin biosynthesis: 4, 4
- Pentose and glucuronate interconversions: 3, 4
- Inositol phosphate metabolism: 3, 2
- D-Alanine metabolism: 3, 4
- Nitrotoluene degradation: 3, 3
- D-Glutamine and D-glutamate metabolism: 3, 3
- Drug metabolism - cytochrome P450: 3, 1
- Starch and sucrose metabolism: 3, 2
- C5-Branched dibasic acid metabolism: 2, 3
- Fluorobenzoate degradation: 2, 1
- Toluene degradation: 2, 1
- beta-Alanine metabolism: 2, 3
- Chloroalkane and chloroalkene degradation: 2, 3
- Galactose metabolism: 2, 2
- Carbon fixation in photosynthetic organisms: 2, 2
- molybdenum cofactor biosynthesis: 2, 7
- Drug metabolism - other enzymes: 2, 3
- Styrene degradation: 2, 3
- Taurine and hypotaurine metabolism: 2, 2
- Aminoacyl-tRNA biosynthesis: 2, 3
- Cyanoamino acid metabolism: 2, 1
- Naphthalene degradation: 2, 1
- Tyrosine metabolism: 2, 2
- Ether lipid metabolism: 2, 1
- Phenylpropanoid biosynthesis: 2, 1
- pyoverdine I biosynthesis: 2, 0
- Ascorbate and aldarate metabolism: 1, 1
- cyanate degradation: 1, 1
- Polyketide sugar unit biosynthesis: 1, 1
- S-methyl-5'-thioadenosine degradation III: 1, 1
- base-degraded thiamine salvage: 1, 1
- Xylene degradation: 1, 1
- Biosynthesis of ansamycins: 1, 1
- Biosynthesis of unsaturated fatty acids: 1, 3
- beta-alanine biosynthesis II: 1, 1
- superpathway of (Kdo)2-lipid A biosynthesis: 1, 1
- Kdo transfer to lipid IVA III (Chlamydia): 1, 4
- Metabolism of xenobiotics by cytochrome P450: 1, 1
- Fatty Acid Degradation: 1, 1
- Retinol metabolism: 1, 1
- Glycosphingolipid biosynthesis - ganglio series: 1, 1
- trehalose degradation I (low osmolarity): 1, 1
- superpathway of seleno-compound metabolism: 1, 1
- Phosphonate and phosphinate metabolism: 1, 1
- Sphingolipid metabolism: 1, 1
- Butirosin and neomycin biosynthesis: 1, 1
- acetyl-CoA fermentation to butanoate II: 1, 1
- iron reduction and absorption: 1, 0
- L-methionine biosynthesis IV (archaea): 1, 0
- nitrite-dependent anaerobic methane oxidation: 1, 0
- nitrogen fixation II (flavodoxin): 1, 0
- nitrogen fixation I (ferredoxin): 1, 0
- L-lysine biosynthesis I: 1, 0

Biomass reaction Biomass Reaction: 0.4 Protein biosynthesis + 0.15 RNA transcription + 0.05 DNA replication + 0.05 Lipid + 0.2 Cofactor Pool + 20 H2O + 20 ATP => Biomass + 20 ADP + 20 Phosphate